AGORA2 Staphylococcus aureus subsp aureus C101: Peptide metabolism
Organism: Staphylococcus aureus subsp aureus C101
18 reactions and 3 genes.

1. Hydrolysis of L-alanyl-L-aspartate (ALAASP1c), EC 3.4.11.23
   L-alanyl-L-aspartate + H2O ⇌ L-alanine + L-aspartate  (cytosol)
   Genes: SARG_RS14460 or SARG_RS09300 or SARG_RS12635

2. Hydrolysis of L-alanyl-L-glutamine (ALAGLN1c), EC 3.4.11.23
   L-alanyl-L-glutamine + H2O ⇌ L-alanine + L-glutamine  (cytosol)
   Genes: SARG_RS14460 or SARG_RS09300 or SARG_RS12635

3. Hydrolysis of L-alanyl-L-glutamate (ALAGLU1c), EC 3.4.11.23
   L-alanyl-L-glutamate + H2O ⇌ L-alanine + L-glutamate  (cytosol)
   Genes: SARG_RS14460 or SARG_RS09300 or SARG_RS12635

4. Hydrolysis of L-alanylglycine (ALAGLY1c), EC 3.4.11.23
   L-alanylglycine + H2O ⇌ L-alanine + Glycine  (cytosol)
   Genes: SARG_RS14460 or SARG_RS09300 or SARG_RS12635

5. Hydrolysis of L-alanyl-L-histidine (ALAHIS1c), EC 3.4.11.23
   L-alanyl-L-histidine + H2O ⇌ L-alanine + L-histidine  (cytosol)
   Genes: SARG_RS14460 or SARG_RS09300 or SARG_RS12635

6. Hydrolysis of L-alanyl-L-leucine (ALALEU1c), EC 3.4.11.23
   L-alanyl-L-leucine + H2O ⇌ L-alanine + L-leucine  (cytosol)
   Genes: SARG_RS14460 or SARG_RS09300 or SARG_RS12635

7. Hydrolysis of L-alanyl-L-threonine (ALATHR1c), EC 3.4.11.23
   L-alanyl-L-threonine + H2O ⇌ L-alanine + L-threonine  (cytosol)
   Genes: SARG_RS14460 or SARG_RS09300 or SARG_RS12635

8. Hydrolysis of L-methionyl-L-alanine (METALA1c), EC 3.4.11.23
   H2O + L-methionyl-L-alanine ⇌ L-alanine + L-methionine  (cytosol)
   Genes: SARG_RS14460 or SARG_RS09300 or SARG_RS12635

9. Hydrolysis of Glycyl-L-methionine (GLYMET1c), EC 3.4.11.23
   Glycyl-L-methionine + H2O ⇌ Glycine + L-methionine  (cytosol)
   Genes: SARG_RS14460 or SARG_RS09300 or SARG_RS12635

10. Hydrolysis of Glycyl-L-asparagine (GLYASN1c), EC 3.4.11.23
   Glycyl-L-asparagine + H2O ⇌ L-asparagine + Glycine  (cytosol)
   Genes: SARG_RS14460 or SARG_RS09300 or SARG_RS12635

11. Hydrolysis of Glycyl-L-aspartate (GLYASP1c), EC 3.4.11.23
   Glycyl-L-aspartate + H2O ⇌ L-aspartate + Glycine  (cytosol)
   Genes: SARG_RS14460 or SARG_RS09300 or SARG_RS12635

12. Hydrolysis of Glycyl-L-glutamine (GLYGLN1c), EC 3.4.11.23
   Glycyl-L-glutamine + H2O ⇌ L-glutamine + Glycine  (cytosol)
   Genes: SARG_RS14460 or SARG_RS09300 or SARG_RS12635

13. Hydrolysis of Glycyl-L-glutamate (GLYGLU1c), EC 3.4.11.23
   Glycyl-L-glutamate + H2O ⇌ L-glutamate + Glycine  (cytosol)
   Genes: SARG_RS14460 or SARG_RS09300 or SARG_RS12635

14. Hydrolysis of Glycylleucine (GLYLEUHYDROc), EC 3.4.11.2
   Glycylleucine + H2O ⇌ Glycine + L-leucine  (cytosol)
   Genes: SARG_RS14460 or SARG_RS09300 or SARG_RS12635

15. Hydrolysis of Glycylphenylalanine (GLYPHEHYc), EC 3.4.11.2
   Glycylphenylalanine + H2O ⇌ Glycine + L-phenylalanine  (cytosol)
   Genes: SARG_RS14460 or SARG_RS09300 or SARG_RS12635

16. Hydrolysis of Prolylglycine (GLYPROPRO1c), EC 3.4.13.18
   Glycylproline + H2O ⇌ Glycine + L-proline  (cytosol)
   Genes: SARG_RS14460 or SARG_RS09300 or SARG_RS12635

17. Hydrolysis of Glycyl-L-tyrosine (GLYTYR1c), EC 3.4.11.23
   Glycyl-L-tyrosine + H2O ⇌ Glycine + L-tyrosine  (cytosol)
   Genes: SARG_RS14460 or SARG_RS09300 or SARG_RS12635

18. Gly-Cys aminopeptidase (AMPTASEGC)
   Gly-Cys + H2O → L-cysteine + Glycine  (cytosol)
   Genes: SARG_RS14460 or SARG_RS09300 or SARG_RS12635

Genes: SARG_RS14460, SARG_RS09300, SARG_RS12635